Porphyrin and chlorophyll metabolism in Lacrimispora celerecrescens
Subsystem of 29354.0 (lanl/friendlyNets), a genome-scale metabolic model of Lacrimispora celerecrescens. It holds 34 reactions and 28 genes.
The model file names no subsystems; reactions are grouped by the subsystem or pathway that their identifiers have in BiGG, VMH, KEGG or MetaCyc, so a group may be only a fragment of its pathway.

1. ATP:cob(I)yrinic acid-a,c-diamide Cobeta-adenosyltransferase, EC 2.5.1.17
   Cob(I)yrinate diamide + ATP + H+ => Triphosphate + Adenosyl cobyrinate diamide  (cytosol)
   Genes: MBE7720349.1 or MBE7719599.1 or MBE7720370.1

2. adenosylcobyric acid synthase (glutamine-hydrolysing), EC 6.3.5.10
   4 H2O + 4 ATP + 4 L-Glutamine + Adenosyl cobyrinate diamide => 4 ADP + 4 Phosphate + 4 L-Glutamate + 4 H+ + Adenosylcobyric acid  (cytosol)
   Genes: MBE7721726.1

3. L-Glutamate:tRNA(Glu) ligase (AMP-forming), EC 6.1.1.17, 6.1.1.24
   tRNA-Glu + ATP + L-Glutamate => L-Glutamyl-tRNA-Glu + PPi + AMP + H+  (cytosol)
   Genes: MBE7720347.1 or MBE7720347.1

4. L-glutamate-semialdehyde: NADP+ oxidoreductase(L-glutamyl-tRNA(Glu)-forming), EC 1.2.1.70
   NADPH + H+ + L-Glutamyl-tRNA-Glu <=> NADP + L-Glutamate1-semialdehyde + tRNA-Glu  (cytosol)
   Genes: MBE7719858.1

5. (S)-4-Amino-5-oxopentanoate 4,5-aminomutase, EC 5.4.3.8
   5-Aminolevulinate <=> L-Glutamate1-semialdehyde  (cytosol)
   Genes: MBE7719853.1

6. adenosylcobyric acid:(R)-1-aminopropan-2-yl phosphate ligase, EC 6.3.1.10
   (R)-1-Aminopropan-2-yl phosphate + Adenosylcobyric acid + ATP => Adenosyl cobinamide phosphate + ADP + Phosphate + H+  (cytosol)
   Genes: MBE7721728.1

7. Adenosyl cobinamide phosphate guanyltransferase, EC 2.7.7.62
   GTP + Adenosyl cobinamide phosphate => Adenosylcobinamide-GDP + PPi + H+  (cytosol)
   Genes: MBE7722240.1

8. Adenosylcobalamin 5'-phosphate synthase, EC 2.7.8.26
   alpha-Ribazole + Adenosylcobinamide-GDP <=> Calomide + H+ + GMP  (cytosol)
   Genes: MBE7721730.1

9. adenosylcobyric acid:(R)-1-aminopropan-2-ol ligase (ADP-forming), EC 6.3.1.10
   1-Aminopropan-2-ol + ATP + Adenosylcobyric acid => ADP + Phosphate + H+ + Adenosyl cobinamide  (cytosol)
   Genes: MBE7721728.1

10. Adenosyl cobinamide kinase, EC 2.7.1.156
   Adenosyl cobinamide + ATP => ADP + H+ + Adenosyl cobinamide phosphate  (cytosol)
   Genes: MBE7722240.1

11. rxn04413, EC 2.7.1.156
   GTP + Adenosyl cobinamide => GDP + H+ + Adenosyl cobinamide phosphate  (cytosol)
   Genes: MBE7722240.1

12. 5-aminolevulinate hydro-lyase (adding 5-aminolevulinate and cyclizing; porphobilinogen-forming), EC 4.2.1.24
   2 5-Aminolevulinate => 2 H2O + H+ + Porphobilinogen  (cytosol)
   Genes: MBE7721430.1

13. porphobilinogen:(4-[2-carboxyethyl]-3-[carboxymethyl]pyrrol-2-yl)methyltransferase (hydrolysing), EC 2.5.1.61, 4.3.1.8
   4 Porphobilinogen + H2O => Hydroxymethylbilane + 4 NH3  (cytosol)
   Genes: MBE7719856.1

14. Hydroxymethylbilane hydro-lyase(cyclizing), EC 4.2.1.75
   Hydroxymethylbilane <=> UroporphyrinogenIII + H2O  (cytosol)
   Genes: MBE7719855.1

15. S-Adenosyl-L-methionine:uroporphyrin-III C-methyltransferase, EC 1.3.1.76
   Precorrin 2 + NAD <=> Sirohydrochlorin + NADH + 2 H+  (cytosol)
   Genes: MBE7719857.1

16. sirohydrochlorin cobalt-lyase, EC 4.99.1.3
   Co2+ + Sirohydrochlorin <=> Cobalt-precorrin 2 + 2 H+  (cytosol)
   Genes: MBE7721700.1

17. S-adenosyl-L-methionine:cobalt-factor-II C20-methyltransferase, EC 2.1.1.151
   S-Adenosyl-L-methionine + Cobalt-precorrin 2 <=> Cobalt-factor III + S-Adenosyl-homocysteine + H+  (cytosol)
   Genes: MBE7722232.1

18. cobalt-precorrin-4 methyltransferase, EC 2.1.1.133
   S-Adenosyl-L-methionine + Cobalt-precorrin 4 <=> S-Adenosyl-homocysteine + Cobalt-precorrin 5 + H+  (cytosol)
   Genes: MBE7722233.1

19. S-adenosyl-L-methionine:cobalt-precorrin-5B (C1)-methyltransferase, EC 2.1.1.195
   S-Adenosyl-L-methionine + Cobalt-precorrin 5B <=> Cobalt-precorrin 6 + S-Adenosyl-homocysteine + H+  (cytosol)
   Genes: MBE7722231.1

20. precorrin-3B C17-methyltransferase, EC 2.1.1.131
   Cobalt-precorrin 3 + S-Adenosyl-L-methionine <=> S-Adenosyl-homocysteine + Cobalt-precorrin 4  (cytosol)
   Genes: MBE7722235.1

21. rxn07588, EC 2.1.1.-, 2.1.1.132
   Cobalt-precorrin 6B + S-Adenosyl-L-methionine <=> S-Adenosyl-homocysteine + H+ + Cobalt-precorrin 7  (cytosol)
   Genes: MBE7722237.1

22. S-adenosyl-L-methionine:cobalt-precorrin-7 C5-methyltransferase, EC 2.1.1.289
   S-Adenosyl-L-methionine + Cobalt-precorrin 7 <=> S-Adenosyl-homocysteine + H+ + Cobalt-precorrin 8  (cytosol)
   Genes: MBE7722236.1

23. precorrin-8X methylmutase, EC 5.4.1.2, 5.4.99.60
   Cobalt-precorrin 8 + 2 H+ <=> Cobyrinate  (cytosol)
   Genes: MBE7721725.1

24. cobyrinate:L-glutamine amido-ligase (ADP-forming), EC 6.3.5.11
   2 H2O + 2 ATP + 2 L-Glutamine + Cobyrinate => Cob(II)yrinate diamide + 2 ADP + 2 Phosphate + 2 L-Glutamate + 2 H+  (cytosol)
   Genes: MBE7722238.1

25. S-adenosyl-L-methionine:precorrin-7 C15-methyltransferase (C-12-decarboxylating), EC 2.1.1.196
   Cobalt-precorrin 7 + S-Adenosyl-L-methionine => CO2 + S-Adenosyl-homocysteine + Cobalt-precorrin 8  (cytosol)
   Genes: MBE7722236.1

26. precorrin-6A reductase, EC 1.3.1.54
   NADPH + H+ + Cobalt-precorrin 6 <=> NADP + Cobalt-precorrin 6B  (cytosol)
   Genes: MBE7722236.1

27. cobalt-precorrin 5A acylhydrolase, EC 3.7.1.12
   H2O + Cobalt-precorrin 5 <=> Cobalt-precorrin 5B + Acetaldehyde  (cytosol)
   Genes: MBE7722234.1

28. S-Adenosyl-L-methionine:uroporphyrin-III C-methyltransferase, EC 4.99.1.4
   Siroheme + 2 H+ <=> Sirohydrochlorin + Fe2+  (cytosol)
   Genes: MBE7719857.1

29. L-threonine-O-3-phosphate carboxy-lyase, EC 4.1.1.81
   L-Threonine phosphate + H+ => CO2 + (R)-1-Aminopropan-2-yl phosphate  (cytosol)
   Genes: MBE7721727.1

30. ATP:cobinamide Cobeta-adenosyltransferase, EC 2.5.1.17
   Cobinamide + ATP + H+ => Triphosphate + Adenosyl cobinamide  (cytosol)
   Genes: MBE7720349.1 or MBE7719599.1 or MBE7720370.1

31. ATP:cob(I)alamin Co-beta-adenosyltransferase, EC 2.5.1.17
   ATP + Cbl => Calomide + Triphosphate  (cytosol)
   Genes: MBE7720370.1 or MBE7720349.1 or MBE7719599.1

32. Nicotinate-nucleotide:dimethylbenzimidazole phospho-D-ribosyltransferase, EC 2.4.2.21
   Dimethylbenzimidazole + Nicotinate ribonucleotide <=> H+ + Niacin + alpha-Ribazole 5'-phosphate  (cytosol)
   Genes: MBE7722239.1

33. alpha-ribazole 5-phosphate phosphatase, EC 3.1.3.73
   alpha-Ribazole 5'-phosphate + H2O => alpha-Ribazole + Phosphate  (cytosol)
   Genes: MBE7718702.1 or MBE7721201.1

34. 7(1)-hydroxychlorophyll-a:NADP+ oxidoreductase, EC 1.1.1.294
   7(1)-Hydroxychlorophyll a + NADP => Chlorophyll b + NADPH + H+  (cytosol)